One subsystem of 1258.0 (lanl/friendlyNets), a genome-scale metabolic model of Peptoniphilus asaccharolyticus: 13 reactions and 12 genes.
The model file names no subsystems; reactions are grouped by the subsystem or pathway that their identifiers have in BiGG, VMH, KEGG or MetaCyc, so a group may be only a fragment of its pathway.

- Nicotinamide ribonucleotide + H2O -> N-Ribosylnicotinamide + Phosphate in the cytosol. Nicotinamide ribonucleotide phosphohydrolase (EC 3.1.3.5), encoded by MBL7575772.1 or MBL7576155.1.
- Phosphate + N-Ribosylnicotinamide <-> H+ + Nicotinamide + Ribose 1-phosphate in the cytosol. N-Ribosylnicotinamide:orthophosphate ribosyltransferase (EC 2.4.2.1), encoded by MBL7574699.1 or MBL7574945.1 or MBL7574854.1 or MBL7574945.1.
- Nicotinamide + H2O -> Niacin + NH3 in the cytosol. Nicotinamide amidohydrolase (EC 3.5.1.19, 3.5.1.4), encoded by MBL7575217.1.
- H2O + ATP + PRPP + Niacin -> ADP + Phosphate + PPi + H+ + Nicotinate ribonucleotide in the cytosol. nicotinic acid mononucleotide pyrophosphorylase (EC 2.4.2.11, 6.3.4.21), encoded by MBL7575846.1.
- Nicotinate ribonucleotide + H2O -> Nicotinate D-ribonucleoside + Phosphate in the cytosol. Nicotinate D-ribonucleotide phosphohydrolase (EC 3.1.3.5), encoded by MBL7576155.1 or MBL7575772.1.
- Phosphate + Nicotinate D-ribonucleoside <-> H+ + Niacin + Ribose 1-phosphate in the cytosol. Nicotinate D-ribonucleoside:orthophosphate ribosyltransferase (EC 2.4.2.1), encoded by MBL7574699.1 or MBL7574945.1 or MBL7574854.1.
- PPi + Nicotinate ribonucleotide <-> PRPP + Niacin in the cytosol. Nicotinate D-ribonucleotide:diphosphate phosphoribosyltransferase (EC 2.4.2.11), encoded by MBL7575846.1.
- Quinolinate + H+ + PRPP -> CO2 + PPi + Nicotinate ribonucleotide in the cytosol. Nicotinate-nucleotide:pyrophosphate phosphoribosyltransferase (carboxylating) (EC 2.4.2.19), encoded by MBL7574884.1.
- H2O + Nicotinamide ribonucleotide <-> NH3 + Nicotinate ribonucleotide in the cytosol. Nicotinamide-D-ribonucleotide amidohydrolase (EC 3.5.1.42), encoded by MBL7575094.1.
- ATP + Nicotinate ribonucleotide <-> Deamido-NAD + PPi in the cytosol. ATP:nicotinamide-nucleotide adenylyltransferase (EC 2.7.7.1, 2.7.7.18), encoded by MBL7575234.1.
- ATP + NH3 + Deamido-NAD -> NAD + PPi + AMP + 2 H+ in the cytosol. deamido-NAD+:ammonia ligase (AMP-forming) (EC 6.3.1.5, 6.3.5.1), encoded by MBL7575640.1.
- ATP + Nicotinamide ribonucleotide -> NAD + PPi in the cytosol. ATP:nicotinamide-nucleotide adenylyltransferase (EC 2.7.7.1, 2.7.7.18), encoded by MBL7575234.1.
- ATP + NAD -> NADP + ADP + H+ in the cytosol. ATP:NAD+ 2'-phosphotransferase (EC 2.7.1.23), encoded by MBL7574543.1.

Genes: MBL7576155.1, MBL7575772.1, MBL7575094.1, MBL7574884.1, MBL7575217.1, MBL7575234.1, MBL7574699.1, MBL7574945.1, MBL7574854.1, MBL7575846.1, MBL7574543.1, MBL7575640.1

Subsystem: Nicotinate and nicotinamide metabolism